De Novo Triacylglycerol Biosynthesis TG(14:0/20:4(5Z,8Z,11Z,14Z)/14:0) (SMP0016653, PW017528)

Organism: Homo sapiens
Category: Metabolite Pathway / Metabolic

Description
A triglyceride (TG, triacylglycerol, TAG, or triacylglyceride) is an ester derived from glycerol and three fatty acids. Triglycerides are the main constituents of body fat in humans and other animals, as well as vegetable fat. They are also present in the blood to enable the bidirectional transference of adipose fat and blood glucose from the liver, and are a major component of human skin oils. (Wikipedia) De novo biosynthesis of triglycerides is also known as the phosphatidic acid pathway, and it is mainly associated with the liver and adipose tissue. All membrane-localized enzymes are coloured dark green in the image. First, dihydroxyacetone phosphate (or glycerone phosphate) from glycolysis is used by the cytosolic enzyme glycerol-3-phosphate dehydrogenase [NAD(+)] to synthesize sn-glycerol 3-phosphate. Second, the mitochondrial outer membrane enzyme glycerol-3-phosphate acyltransferase esterifies an acyl-group to the sn-1 position of sn-glycerol 3-phosphate to form 1-acyl-sn-glycerol 3-phosphate (lysophosphatidic acid or LPA). The next three steps are localized to the endoplasmic reticulum membrane. The enzyme 1-acyl-sn-glycerol-3-phosphate acyltransferase converts LPA into phosphatidic acid (1,2-diacyl-sn-glycerol 3-phosphate) by esterifying an acyl-group to the sn-2 position of the glycerol backbone. Next, magnesium-dependent phosphatidate phosphatase catalyzes the conversion of phosphatidic acid into diacylglycerol. Last, the enzyme diacylglycerol O-acyltransferase synthesizes triacylglycerol from diacylglycerol and a fatty acyl-CoA.

Reactions
1. NADH + Dihydroxyacetone phosphate + Hydrogen Ion => NAD + Glycerol 3-phosphate; catalysed by Glycerol-3-phosphate dehydrogenase [NAD(+)], cytoplasmic (GPD1)
2. Tetradecanoyl-CoA + Glycerol 3-phosphate => Coenzyme A + LPA(14:0/0:0); catalysed by Glycerol-3-phosphate acyltransferase 1, mitochondrial (GPAM)
3. Arachidonyl-CoA + LPA(14:0/0:0) => Coenzyme A + PA(14:0/20:4(5Z,8Z,11Z,14Z)); catalysed by 1-acyl-sn-glycerol-3-phosphate acyltransferase alpha (AGPAT1)
4. PA(14:0/20:4(5Z,8Z,11Z,14Z)) + Water => DG(14:0/20:4(5Z,8Z,11Z,14Z)/0:0) + Phosphate; catalysed by Phosphatidate phosphatase LPIN1 (LPIN1)
5. DG(14:0/20:4(5Z,8Z,11Z,14Z)/0:0) + Tetradecanoyl-CoA => Coenzyme A + TG(14:0/20:4(5Z,8Z,11Z,14Z)/14:0); catalysed by Diacylglycerol O-acyltransferase 1 (DGAT1)

Linked pathways
Glycolysis via Dihydroxyacetone phosphate

Proteins
Glycerol-3-phosphate acyltransferase 1, mitochondrial (GPAM, Q9HCL2); Glycerol-3-phosphate dehydrogenase [NAD(+)], cytoplasmic (GPD1, P21695); 1-acyl-sn-glycerol-3-phosphate acyltransferase alpha (AGPAT1, Q99943); Diacylglycerol O-acyltransferase 1 (DGAT1, O75907); Phosphatidate phosphatase LPIN1 (LPIN1, Q14693)

Metabolites
Arachidonyl-CoA; Coenzyme A; DG(14:0/20:4(5Z,8Z,11Z,14Z)/0:0); Dihydroxyacetone phosphate; Glycerol 3-phosphate; Hydrogen Ion; LPA(14:0/0:0); NAD; NADH; PA(14:0/20:4(5Z,8Z,11Z,14Z)); Phosphate; TG(14:0/20:4(5Z,8Z,11Z,14Z)/14:0); Tetradecanoyl-CoA; Water

References
PMID 18238778, PMID 21873652, PMID 16214399, PMID 8944226, PMID 24549054, PMID 7772607, PMID 14702039, PMID 17974005